One subsystem of Path2Models BMID000000141224, a genome-scale metabolic model of Sinorhizobium medicae (strain WSM419): 6 reactions and 12 genes.
The model assigns no subsystems; reactions are grouped by the KEGG pathway of their KEGG reaction, so a group may be only a fragment of its pathway. Arrows are two-way because the pipeline did not curate directions.

1. R07898, EC 1.1.1.211, 1.1.1.35
   H(+) + NADH(2-) + OPC4-3-ketoacyl-CoA <-> OPC4-3-hydroxyacyl-CoA + NAD(+)  (intracellular)
   Genes: MetaCyc_GJAL_2207_MONOMER

2. R07897, EC 4.2.1.17, 4.2.1.74
   H2O + OPC4-trans-2-enoyl-CoA <-> OPC4-3-hydroxyacyl-CoA  (intracellular)
   Genes: MetaCyc_GJAL_5147_MONOMER or MetaCyc_GJAL_5807_MONOMER or MetaCyc_GJAL_4213_MONOMER or MetaCyc_GJAL_875_MONOMER or MetaCyc_GJAL_3224_MONOMER or MetaCyc_GJAL_495_MONOMER or MetaCyc_GJAL_2239_MONOMER or MetaCyc_GJAL_3635_MONOMER or MetaCyc_GJAL_4215_MONOMER or MetaCyc_GJAL_4303_MONOMER or MetaCyc_GJAL_4599_MONOMER

3. R07894, EC 1.1.1.211, 1.1.1.35
   H(+) + NADH(2-) + OPC6-3-ketoacyl-CoA <-> OPC6-3-hydroxyacyl-CoA + NAD(+)  (intracellular)
   Genes: MetaCyc_GJAL_2207_MONOMER

4. R07893, EC 4.2.1.17, 4.2.1.74
   H2O + OPC6-trans-2-enoyl-CoA <-> OPC6-3-hydroxyacyl-CoA  (intracellular)
   Genes: MetaCyc_GJAL_5147_MONOMER or MetaCyc_GJAL_5807_MONOMER or MetaCyc_GJAL_4213_MONOMER or MetaCyc_GJAL_875_MONOMER or MetaCyc_GJAL_3224_MONOMER or MetaCyc_GJAL_495_MONOMER or MetaCyc_GJAL_2239_MONOMER or MetaCyc_GJAL_3635_MONOMER or MetaCyc_GJAL_4215_MONOMER or MetaCyc_GJAL_4303_MONOMER or MetaCyc_GJAL_4599_MONOMER

5. R07890, EC 1.1.1.211, 1.1.1.35
   H(+) + NADH(2-) + OPC8-3-ketoacyl-CoA <-> OPC8-3-hydroxyacyl-CoA + NAD(+)  (intracellular)
   Genes: MetaCyc_GJAL_2207_MONOMER

6. R07889, EC 4.2.1.17, 4.2.1.74
   H2O + OPC8-trans-2-enoyl-CoA <-> OPC8-3-hydroxyacyl-CoA  (intracellular)
   Genes: MetaCyc_GJAL_5147_MONOMER or MetaCyc_GJAL_5807_MONOMER or MetaCyc_GJAL_4213_MONOMER or MetaCyc_GJAL_875_MONOMER or MetaCyc_GJAL_3224_MONOMER or MetaCyc_GJAL_495_MONOMER or MetaCyc_GJAL_2239_MONOMER or MetaCyc_GJAL_3635_MONOMER or MetaCyc_GJAL_4215_MONOMER or MetaCyc_GJAL_4303_MONOMER or MetaCyc_GJAL_4599_MONOMER

Genes: MetaCyc_GJAL_2207_MONOMER, MetaCyc_GJAL_5147_MONOMER, MetaCyc_GJAL_5807_MONOMER, MetaCyc_GJAL_4213_MONOMER, MetaCyc_GJAL_875_MONOMER, MetaCyc_GJAL_3224_MONOMER, MetaCyc_GJAL_495_MONOMER, MetaCyc_GJAL_2239_MONOMER, MetaCyc_GJAL_3635_MONOMER, MetaCyc_GJAL_4215_MONOMER, MetaCyc_GJAL_4303_MONOMER, MetaCyc_GJAL_4599_MONOMER

Subsystem: alpha-Linolenic acid metabolism